Path2Models BMID000000140905: Glycosphingolipid biosynthesis - globo series
Organism: Homo sapiens
10 reactions and 14 genes.
The model assigns no subsystems; reactions are grouped by the KEGG pathway of their KEGG reaction, so a group may be only a fragment of its pathway. Arrows are two-way because the pipeline did not curate directions.

- CMP-N-acetyl-beta-neuraminate + MNXM6481 <=> MNXM13384 + CMP in the intracellular. MNXR16397_i (EC 2.4.99.4), encoded by ST3GAL1 or ST3GAL2.
- UDP + MNXM6481 <=> UDP-alpha-D-galactose + N-acetyl-beta-D-galactosaminyl-(1->3)-alpha-D-galactosyl-(1->4)-beta-D-galactosyl-(1->4)-beta-D-glucosyl-(1<->1)-ceramide in the intracellular. MNXR59981_i, encoded by B3GALT5.
- H2O + N-acetyl-alpha-D-galactosaminyl-(1->3)-N-acetyl-beta-D-galactosaminyl-(1->3)-alpha-D-galactosyl-(1->4)-beta-D-galactosyl-(1->4)-beta-D-glucosyl-(1<->1)-ceramide <=> N-acetyl-D-galactosamine + N-acetyl-beta-D-galactosaminyl-(1->3)-alpha-D-galactosyl-(1->4)-beta-D-galactosyl-(1->4)-beta-D-glucosyl-(1<->1)-ceramide in the intracellular. alpha-N-Acetyl-D-galactosaminide N-acetylgalactosaminohydrolase (EC 3.2.1.49), encoded by NAGA.
- H2O + N-acetyl-beta-D-galactosaminyl-(1->3)-alpha-D-galactosyl-(1->4)-beta-D-galactosyl-(1->4)-beta-D-glucosyl-(1<->1)-ceramide <=> N-acetyl-D-galactosamine + alpha-D-galactosyl-(1->4)-beta-D-galactosyl-(1->4)-D-glucosyl-(1<->1)-ceramide in the intracellular. Trihexosylceramide N-acetylhexosaminohydrolase (EC 3.2.1.52), encoded by HEXA or HEXB.
- lactosyl-N-acylsphingosine + UDP-alpha-D-galactose <=> H(+) + UDP + alpha-D-galactosyl-(1->4)-beta-D-galactosyl-(1->4)-D-glucosyl-(1<->1)-ceramide in the intracellular. UDP-galactose:lactosylceramide 4II-alpha-D-galactosyltransferase (EC 2.4.1.228), encoded by A4GALT or MetaCyc_HS05171_MONOMER.
- lactosyl-N-acylsphingosine + D-galactopyranose <=> H2O + alpha-D-galactosyl-(1->4)-beta-D-galactosyl-(1->4)-D-glucosyl-(1<->1)-ceramide in the intracellular. Trihexosylceramide galactohydrolase (EC 3.2.1.22, 3.2.1.47), encoded by GLA.
- H(+) + UDP + N-acetyl-beta-D-galactosaminyl-(1->3)-alpha-D-galactosyl-(1->4)-beta-D-galactosyl-(1->4)-beta-D-glucosyl-(1<->1)-ceramide <=> alpha-D-galactosyl-(1->4)-beta-D-galactosyl-(1->4)-D-glucosyl-(1<->1)-ceramide + UDP-N-acetyl-alpha-D-galactosamine in the intracellular. UDP-N-Acetyl-D-galactosamine:D-galactosyl-1,4-D-galactosyl-1,4--D-glucosylceramide beta-N-acetyl-D-galactosaminyltransferase (EC 2.4.1.79), encoded by B3GALNT1.
- H(+) + UDP + N-acetyl-alpha-D-galactosaminyl-(1->3)-N-acetyl-beta-D-galactosaminyl-(1->3)-alpha-D-galactosyl-(1->4)-beta-D-galactosyl-(1->4)-beta-D-glucosyl-(1<->1)-ceramide <=> UDP-N-acetyl-alpha-D-galactosamine + N-acetyl-beta-D-galactosaminyl-(1->3)-alpha-D-galactosyl-(1->4)-beta-D-galactosyl-(1->4)-beta-D-glucosyl-(1<->1)-ceramide in the intracellular. UDP-N-acetyl-D-galactosamine:N-acetyl-D-galactosaminyl-1,3-D-galactosyl-1,4-D-galactosyl-1,4-D-glucosylceramide alpha-N-acetylgalactosaminyltransferase (EC 2.4.1.88), encoded by GBGT1.
- GDP-beta-L-fucose(2-) + MNXM9311 <=> MNXM13375 + GDP(2-) in the intracellular. MNXR59957_i (EC 2.4.1.152), encoded by FUT9.
- GDP-beta-L-fucose(2-) + MNXM6481 <=> MNXM13344 + GDP(2-) in the intracellular. galactoside 2-alpha-L-fucosyltransferase / xyloglucan alpha-(1,2)-fucosyltransferase (FUT1) (FT1) (EC 2.4.1.69), encoded by FUT1 or FUT2.

Genes: ST3GAL1, ST3GAL2, B3GALT5, NAGA, A4GALT, MetaCyc_HS05171_MONOMER, HEXA, HEXB, FUT9, FUT1, FUT2, GLA, B3GALNT1, GBGT1